Exchange/demand reaction in Prevotella disiens JCM 6334
Subsystem of AGORA2 Prevotella disiens JCM 6334, a genome-scale metabolic model of Prevotella disiens JCM 6334, version 2.01. It holds 98 reactions and 106 genes.
Reactions are grouped by the subsystem they have in other AGORA2 strains.

1. Demand for ATP, Cytosolic (DM_atp_c_)
   ATP + H2O => ADP + H+ + phosphate  (cytoplasm)
   MetaNetX MNXR892

2. DNA replication (dreplication)
   => DNA replication  (cytoplasm)
   Genes: g.208292.CDS.1945 and g.208292.CDS.900 and g.208292.CDS.736 and unknown gene and (g.208292.CDS.1380 or g.208292.CDS.547) and g.208292.CDS.1292 and g.208292.CDS.740 and g.208292.CDS.1985 and g.208292.CDS.12 and unknown gene and g.208292.CDS.1587 and g.208292.CDS.2017 and g.208292.CDS.1934 and g.208292.CDS.601 and unknown gene and g.208292.CDS.1077 and g.208292.CDS.2104 and unknown gene and (g.208292.CDS.112 or g.208292.CDS.1348 or g.208292.CDS.2386 or g.208292.CDS.1984 or g.208292.CDS.1761 or g.208292.CDS.244 or g.208292.CDS.257) and g.208292.CDS.149 and unknown genes

3. Protein biosynthesis (pbiosynthesis)
   => Protein biosynthesis  (cytoplasm)
   Genes: g.208292.CDS.530 and g.208292.CDS.230 and g.208292.CDS.1821 and g.208292.CDS.450 and g.208292.CDS.72 and g.208292.CDS.548 and g.208292.CDS.350 and g.208292.CDS.301 and g.208292.CDS.1583 and g.208292.CDS.589 and g.208292.CDS.1983 and g.208292.CDS.426 and g.208292.CDS.721 and g.208292.CDS.62 and g.208292.CDS.1472 and g.208292.CDS.1314 and g.208292.CDS.889 and g.208292.CDS.544 and g.208292.CDS.627 and g.208292.CDS.412 and g.208292.CDS.340 and unknown gene and g.208292.CDS.51 and g.208292.CDS.164 and g.208292.CDS.413 and g.208292.CDS.1856 and g.208292.CDS.1049 and g.208292.CDS.907 and g.208292.CDS.379 and g.208292.CDS.380 and g.208292.CDS.2283 and g.208292.CDS.517 and g.208292.CDS.867 and g.208292.CDS.213 and g.208292.CDS.403 and g.208292.CDS.273 and g.208292.CDS.2136 and g.208292.CDS.1444 and g.208292.CDS.1288 and g.208292.CDS.656 and g.208292.CDS.69 and g.208292.CDS.476 and unknown gene and g.208292.CDS.1758 and g.208292.CDS.1370 and g.208292.CDS.2067 and g.208292.CDS.551 and g.208292.CDS.1792 and g.208292.CDS.1013 and g.208292.CDS.451 and g.208292.CDS.1539 and g.208292.CDS.218 and g.208292.CDS.2273 and g.208292.CDS.686 and g.208292.CDS.100 and g.208292.CDS.998 and g.208292.CDS.2068 and g.208292.CDS.1627 and g.208292.CDS.657 and g.208292.CDS.187 and g.208292.CDS.253 and g.208292.CDS.1787 and g.208292.CDS.792 and unknown gene and g.208292.CDS.768 and g.208292.CDS.262 and g.208292.CDS.195 and unknown gene and g.208292.CDS.971 and unknown gene and g.208292.CDS.1868 and g.208292.CDS.11 and g.208292.CDS.434 and g.208292.CDS.388 and g.208292.CDS.343 and g.208292.CDS.444 and g.208292.CDS.1201

4. RNA transcription (rtranscription)
   => RNA transcription  (cytoplasm)
   Genes: g.208292.CDS.8 and unknown gene and g.208292.CDS.387 and g.208292.CDS.1733 and unknown gene and g.208292.CDS.579 and unknown gene and g.208292.CDS.1318 and g.208292.CDS.155 and g.208292.CDS.1354 and g.208292.CDS.1907 and (g.208292.CDS.1977 or g.208292.CDS.821 or g.208292.CDS.704) and unknown gene

Boundary reactions, cytoplasm, leaves the system: 4-Hydroxy-benzyl alcohol; 5-deoxyribose; 5-Methylthio-D-ribose; L-homocysteine; KDO(2)-lipid IV(A) with laurate.

Boundary reactions, cytoplasm, both ways: 4,5-dihydroxy-2,3-pentanedione; Produced biomass.

Boundary reactions, extracellular, both ways: meso-2,6-Diaminoheptanedioate; 2-Demethylmenaquinone 8; 4-Aminobenzoate; Tyr-194 of apo-glycogenin protein (primer for glycogen synthesis); Acetate; Adenosine; Adenosylcobalamin; L-alanine; L-arginine; L-asparagine; calcium(2+); Cob(I)alamin; Cob(II)alamin; Cadmium; L-cysteinylglycine; Chloride; Carbon dioxide; Co2+; chromate; Cu2+; Cytidine; 2-deoxyadenosine; Deoxycytidine; Dextrin; Deoxyguanosine; Deoxyinosine; Deoxyuridine; Fe2+; Fe3+; Formate; D-Fructose; Fumarate; glycolaldehyde; D-glucose; glycogen, structure 2 (glycogenin-1,6-{7[1,4-Glc], 4[1,4-Glc]}); glycogen, structure 4 (glycogenin-1,6-{2[1,4-Glc], [1,4-Glc]}); glycogen, structure 5 (glycogenin-2[1,4-Glc]); Guanosine; Oxidized glutathione; Guanine; proton; Water; Hg2+; L-histidine; Hypoxanthine; L-isoleucine; Inosine; Isobutyrate, 2-Methylpropanoate; Isocaproate; Isovalerate, 3-Methylbutanoate; potassium; D-lactate; L-lactate; L-leucine; L-lysine; Maltose; L-methionine; magnesium; Mn2+; Menaquinone 8; Sodium; Nicotinate; Ammonium; O2; Lead; L-phenylalanine; Protoheme; hydrogenphosphate; (R)-Pantothenate; Propionate; Diphosphate; L-proline; Ubiquinone-8; Siroheme; sulfate; Spermidine; starch, structure 1 (1,6-{7[1,4-Glc], 4[1,4-Glc]}); starch, structure 2 (1,6-{2[1,4-Glc], [1,4-Glc]}); Succinate; L-threonine; Thymidine; L-tryptophan; L-tyrosine; uracil; Uridine; L-valine; Zinc.